Benzoate degradation in Helicobacter pylori OK113
Subsystem of Path2Models BMID000000142197, a genome-scale metabolic model of Helicobacter pylori OK113. It holds 2 reactions and 2 genes.
The model assigns no subsystems; reactions are grouped by the KEGG pathway of their KEGG reaction, so a group may be only a fragment of its pathway. Arrows are two-way because the pipeline did not curate directions.

1. Acetyl-CoA:acetyl-CoA C-acetyltransferase, EC 2.3.1.16, 2.3.1.9
   CoA + acetoacetyl-CoA(4-) ⇌ 2 acetyl-CoA(4-)  (intracellular)
   Genes: HPOK113_0702
   KEGG R00238

2. R03966, EC 5.3.2.-, 5.3.2.6
   (3E)-2-oxohex-3-enedioate ⇌ (3E)-2-oxohex-3-enedioate  (intracellular)
   Genes: HPOK113_0931
   KEGG R03966

Genes: HPOK113_0702, HPOK113_0931